De Novo Triacylglycerol Biosynthesis TG(21:0/21:0/i-12:0) (SMP0102249, PW103289)

Organism: Mus musculus
Category: Metabolic
Propagated by homology from PW036374

Description
A triglyceride (TG, triacylglycerol, TAG, or triacylglyceride) is an ester derived from glycerol and three fatty acids. Triglycerides are the main constituents of body fat in humans and other animals, as well as vegetable fat. They are also present in the blood to enable the bidirectional transference of adipose fat and blood glucose from the liver, and are a major component of human skin oils (Wikipedia). De novo biosynthesis of triglycerides is also known as the phosphatidic acid pathway, and it is mainly associated with the liver and adipose tissue. All membrane-localized enzymes are coloured dark green in the image. First, dihydroxyacetone phosphate (or glycerone phosphate) from glycolysis is used by the cytosolic enzyme glycerol-3-phosphate dehydrogenase [NAD(+)] to synthesize sn-glycerol 3-phosphate. Second, the mitochondrial outer membrane enzyme glycerol-3-phosphate acyltransferase esterifies an acyl-group to the sn-1 position of sn-glycerol 3-phosphate to form 1-acyl-sn-glycerol 3-phosphate (lysophosphatidic acid or LPA). The next three steps are localized to the endoplasmic reticulum membrane. The enzyme 1-acyl-sn-glycerol-3-phosphate acyltransferase converts LPA into phosphatidic acid (1,2-diacyl-sn-glycerol 3-phosphate) by esterifying an acyl-group to the sn-2 position of the glycerol backbone. Next, magnesium-dependent phosphatidate phosphatase catalyzes the conversion of phosphatidic acid into diacylglycerol. Last, the enzyme diacylglycerol O-acyltransferase synthesizes triacylglycerol from diacylglycerol and a fatty acyl-CoA.

Reactions and transport
1. NADH + Dihydroxyacetone phosphate + Hydrogen Ion => NAD + Glycerol 3-phosphate; enzyme: Glycerol-3-phosphate dehydrogenase [NAD(+)], cytoplasmic (Gpd1)
2. Heneicosanoyl-CoA + Glycerol 3-phosphate => Coenzyme A + LPA(21:0/0:0); enzyme: Glycerol-3-phosphate acyltransferase 1, mitochondrial (Gpam)
3. Transport: LPA(21:0/0:0) [Mitochondrial Outer Membrane] => LPA(21:0/0:0) [Endoplasmic Reticulum Membrane]
4. Heneicosanoyl-CoA + LPA(21:0/0:0) => Coenzyme A + PA(21:0/21:0); enzyme: 1-acyl-sn-glycerol-3-phosphate acyltransferase beta (Agpat2)
5. Water + PA(21:0/21:0) => Phosphate + DG(21:0/21:0/0:0); enzyme: Phosphatidate phosphatase LPIN1 (Lpin1)
6. Isododecanoyl-CoA + DG(21:0/21:0/0:0) => Coenzyme A + TG(21:0/21:0/i-12:0); enzyme: Diacylglycerol O-acyltransferase 1 (Dgat1)

Linked pathways
Glycolysis via Dihydroxyacetone phosphate

Proteins
Diacylglycerol O-acyltransferase 1 (Dgat1, Q9Z2A7); Glycerol-3-phosphate acyltransferase 1, mitochondrial (Gpam, Q61586); Phosphatidate phosphatase LPIN1 (Lpin1, Q91ZP3); 1-acyl-sn-glycerol-3-phosphate acyltransferase beta (Agpat2, Q8K3K7); Glycerol-3-phosphate dehydrogenase [NAD(+)], cytoplasmic (Gpd1, P13707)

Metabolites
Coenzyme A; DG(21:0/21:0/0:0); Dihydroxyacetone phosphate; Glycerol 3-phosphate; Heneicosanoyl-CoA; Hydrogen Ion; Isododecanoyl-CoA; LPA(21:0/0:0); NAD; NADH; PA(21:0/21:0); Phosphate; TG(21:0/21:0/i-12:0); Water

References
PMID 8944226